SRR9221964.asm1 (Gibbons-Lab/2021_microbiome_course_data): Transport, Outer Membrane Porin
Organism: an organism or community that the file does not name
92 reactions and 8 genes.
The model file names no subsystems; reactions are grouped by the subsystem or pathway that their identifiers have in BiGG, VMH, KEGG or MetaCyc, so a group may be only a fragment of its pathway.

1. 23cAMP transport via diffusion (extracellular to periplasm)
   2',3'-Cyclic AMP [extracellular space] <-> 2',3'-Cyclic AMP [periplasm]

2. 23cCMP transport via diffusion (extracellular to periplasm)
   2',3'-Cyclic CMP [extracellular space] <-> 2',3'-Cyclic CMP [periplasm]

3. 23cGMP transport via diffusion (extracellular to periplasm)
   2',3'-Cyclic GMP [extracellular space] <-> 2',3'-Cyclic GMP [periplasm]

4. 23cUMP transport via diffusion (extracellular to periplasm)
   2',3'-Cyclic UMP [extracellular space] <-> 2',3'-Cyclic UMP [periplasm]

5. N-Acetyl-D-glucosamine transport via diffusion (extracellular to periplasm)
   N-Acetyl-D-glucosamine [extracellular space] <-> N-Acetyl-D-glucosamine [periplasm]

6. N-acetylmuramate transport via diffusion (extracellular to periplasm)
   N-Acetylmuramate [extracellular space] -> N-Acetylmuramate [periplasm]

7. Cisaconitat transport via diffusion extracellular to periplasm
   Cis-Aconitate [extracellular space] <-> Cis-Aconitate [periplasm]

8. Acetate transport via diffusion (extracellular to periplasm)
   Acetate [extracellular space] <-> Acetate [periplasm]

9. Adenine transport via diffusion (extracellular to periplasm)
   Adenine [extracellular space] <-> Adenine [periplasm]

10. AEP transport via diffusion extracellular to periplasm
   2-Aminoethylphosphonate [extracellular space] <-> 2-Aminoethylphosphonate [periplasm]

11. L-alanine transport via diffusion (extracellular to periplasm)
   L-Alanine [extracellular space] <-> L-Alanine [periplasm]

12. Allose transport via diffusion (extracellular to periplasm)
   D-Allose [extracellular space] <-> D-Allose [periplasm]

13. Arbutin transport via diffusion (extracellular to periplasm)
   Arbutin [extracellular space] -> Arbutin [periplasm]

14. L-arginine transport via diffusion (extracellular to periplasm)
   L-Arginine [extracellular space] <-> L-Arginine [periplasm]

15. L-asparagine transport via diffusion (extracellular to periplasm)
   L-Asparagine [extracellular space] <-> L-Asparagine [periplasm]

16. Calcium (Ca+2) transport via diffusion (extracellular to periplasm), EC 3.6.3.8
   Calcium [extracellular space] <-> Calcium [periplasm]
   Genes: k141_1990_61

17. Cadmium (Cd+2) transport via diffusion (extracellular to periplasm)
   Cadmium [extracellular space] <-> Cadmium [periplasm]

18. Chitobiose transport via diffusion (extracellular to periplasm)
   N,N'-diacetylchitobiose [extracellular space] <-> N,N'-diacetylchitobiose [periplasm]

19. Cellobiose transport transport via diffusion extracellular to periplasm
   Cellobiose [extracellular space] <-> Cellobiose [periplasm]

20. Chloramphenicol transport via diffusion (extracellular to periplasm)
   Chloramphenicol [extracellular space] <-> Chloramphenicol [periplasm]

21. CO2 transport via diffusion (extracellular to periplasm)
   CO2 [extracellular space] <-> CO2 [periplasm]
   Genes: none (spontaneous)

22. L-carnitine transport via diffusion (extracellular to periplasm)
   L-Carnitine [extracellular space] <-> L-Carnitine [periplasm]

23. Cytidine transport via diffusion (extracellular to periplasm)
   Cytidine [extracellular space] <-> Cytidine [periplasm]

24. D-Alanine transport via diffusion (extracellular to periplasm)
   D-Alanine [extracellular space] <-> D-Alanine [periplasm]

25. DAMP transport via diffusion (extracellular to periplasm)
   DAMP [extracellular space] <-> DAMP [periplasm]

26. Decanoate transport via diffusion (extracellular to periplasm)
   Decanoate (n-C10:0) [extracellular space] <-> Decanoate (n-C10:0) [periplasm]

27. DCMP transport via diffusion (extracellular to periplasm)
   DCMP [extracellular space] <-> DCMP [periplasm]

28. 2-dehydro-3-deoxy-D-gluconate transport via diffusion (extracellular to periplasm)
   2-Dehydro-3-deoxy-D-gluconate [extracellular space] <-> 2-Dehydro-3-deoxy-D-gluconate [periplasm]

29. Dimethyl sulfoxide transport via diffusion (extracellular to periplasm)
   Dimethyl sulfoxide [extracellular space] <-> Dimethyl sulfoxide [periplasm]

30. Dimethyl sulfide transport via diffusion (extracellular to periplasm)
   Dimethyl sulfide [extracellular space] <-> Dimethyl sulfide [periplasm]

31. DTMP transport via diffusion (extracellular to periplasm)
   DTMP [extracellular space] <-> DTMP [periplasm]

32. DUMP transport via diffusion (extracellular to periplasm)
   DUMP [extracellular space] <-> DUMP [periplasm]

33. Iron (II) transport via diffusion (extracellular to periplasm)
   Fe2+ [extracellular space] <-> Fe2+ [periplasm]
   Genes: k141_1148_29

34. Glycero-3-phosphocholine transport via diffusion (extracellular to periplasm)
   Sn-Glycero-3-phosphocholine [extracellular space] <-> Sn-Glycero-3-phosphocholine [periplasm]

35. Glycero-3-phosphoethanolamine transport via diffusion (extracellular to periplasm)
   Sn-Glycero-3-phosphoethanolamine [extracellular space] <-> Sn-Glycero-3-phosphoethanolamine [periplasm]

36. Glycerophoglycerol transport via diffusion (extracellular to periplasm)
   Glycerophosphoglycerol [extracellular space] <-> Glycerophosphoglycerol [periplasm]

37. Glycero-3-phospho-1-inositol transport via diffusion (extracellular to periplasm)
   Sn-Glycero-3-phospho-1-inositol [extracellular space] <-> Sn-Glycero-3-phospho-1-inositol [periplasm]

38. Glycerophosphserine transport via diffusion (extracellular to periplasm)
   Glycerophosphoserine [extracellular space] <-> Glycerophosphoserine [periplasm]

39. D-glucuronat transport via diffusion (extracellular to periplasm)
   D-Glucuronate [extracellular space] <-> D-Glucuronate [periplasm]

40. L-glutamine transport via diffusion (extracellular to periplasm)
   L-Glutamine [extracellular space] <-> L-Glutamine [periplasm]

41. Glycerol-2-phosphate transport via diffusion (extracellular to periplasm)
   Glycerol 2-phosphate [extracellular space] <-> Glycerol 2-phosphate [periplasm]

42. Guanosine transport via diffusion (extracellular to periplasm)
   Guanosine [extracellular space] <-> Guanosine [periplasm]

43. Hydrogen peroxide transport via diffusion (external)
   Hydrogen peroxide [extracellular space] <-> Hydrogen peroxide [periplasm]
   Genes: none (spontaneous)

44. H2O transport via diffusion (extracellular to periplasm)
   H2O [extracellular space] <-> H2O [periplasm]
   Genes: none (spontaneous)

45. H2s transport via diffusion (extracellular to periplasm)
   Hydrogen sulfide [extracellular space] <-> Hydrogen sulfide [periplasm]

46. Hydrogen transport via diffusion (extracellular to periplasm)
   Hydrogen [extracellular space] <-> Hydrogen [periplasm]
   Genes: k141_698_105 and k141_698_106 and k141_698_114 and k141_844_1

47. Mercury (Hg+2) transport via diffusion (extracellular to periplasm)
   Mercury charged 2 [extracellular space] <-> Mercury charged 2 [periplasm]

48. L-histidine transport via diffusion (extracellular to periplasm)
   L-Histidine [extracellular space] <-> L-Histidine [periplasm]

49. Hexanoate transport via diffusion (extracellular to periplasm)
   Hexanoate (n-C6:0) [extracellular space] <-> Hexanoate (n-C6:0) [periplasm]

50. Citrate transport via diffusion extracellular to periplasm
   Isocitrate [extracellular space] <-> Isocitrate [periplasm]

51. Indole transport via diffusion (extracellular to periplasm)
   Indole [extracellular space] <-> Indole [periplasm]

52. Inositol transport via diffusion (extracellular to periplasm)
   Myo-Inositol [extracellular space] <-> Myo-Inositol [periplasm]

53. L-alanyl-L-glutamate transport via diffusion (extracellular to periplasm)
   L-alanine-L-glutamate [extracellular space] <-> L-alanine-L-glutamate [periplasm]

54. L-lysine transport via diffusion (extracellular to periplasm)
   L-Lysine [extracellular space] <-> L-Lysine [periplasm]

55. D-Malate transport via diffusion (extracellular to periplasm)
   D-Malate [extracellular space] <-> D-Malate [periplasm]

56. 2-O-alpha-mannosyl-D-glycerate transport via diffusion (extracellular to periplasm)
   2(alpha-D-Mannosyl)-D-glycerate [extracellular space] <-> 2(alpha-D-Mannosyl)-D-glycerate [periplasm]

57. D-mannose transport via diffusion (extracellular to periplasm)
   D-Mannose [extracellular space] <-> D-Mannose [periplasm]

58. Methanol transport via diffusion (extracellular to periplasm)
   Methanol [extracellular space] <-> Methanol [periplasm]
   Genes: none (spontaneous)

59. D-methionine transport via diffusion (extracellular to periplasm)
   D-Methionine [extracellular space] <-> D-Methionine [periplasm]

60. Magnesium (Mg+2) transport via diffusion (extracellular to periplasm)
   Magnesium [extracellular space] <-> Magnesium [periplasm]
   Genes: k141_1148_48

61. Ammonia transport via diffusion (extracellular to periplasm)
   Ammonium [extracellular space] <-> Ammonium [periplasm]
   Genes: none (spontaneous)

62. Nickel transport via diffusion (extracellular to periplasm)
   Nickel [extracellular space] <-> Nickel [periplasm]

63. NMN transport via diffusion (extracellular to periplasm)
   NMN [extracellular space] <-> NMN [periplasm]

64. Nitrate transport via diffusion (extracellular to periplasm)
   Nitrate [extracellular space] <-> Nitrate [periplasm]

65. Oxygen transport via diffusion (extracellular to periplasm)
   O2 [extracellular space] <-> O2 [periplasm]
   Genes: none (spontaneous)

66. Oxaloacetate transport via diffusion extracellular to periplasm, EC 5.3.2.2
   Oxaloacetate [extracellular space] <-> Oxaloacetate [periplasm]

67. Octanoate transport via diffusion (extracellular to periplasm)
   Octanoate (n-C8:0) [extracellular space] <-> Octanoate (n-C8:0) [periplasm]

68. Ornithine transport via diffusion (extracellular to periplasm)
   Ornithine [extracellular space] <-> Ornithine [periplasm]

69. Orotate transport via diffusion (extracellular to periplasm)
   Orotate [extracellular space] <-> Orotate [periplasm]

70. Phenethylacetaldehyde transport via diffusion (extracellular to periplasm)
   Phenylacetaldehyde [extracellular space] <-> Phenylacetaldehyde [periplasm]

71. Phenethylamine transport via diffusion (extracellular to periplasm)
   Phenethylamine [extracellular space] <-> Phenethylamine [periplasm]

72. Propionate transport via diffusion
   Propionate (n-C3:0) [extracellular space] <-> Propionate (n-C3:0) [periplasm]

73. L-Prolinylglycine transport via diffusion (extracellular to periplasm)
   L-Prolinylglycine [extracellular space] <-> L-Prolinylglycine [periplasm]

74. L-proline transport via diffusion (extracellular to periplasm)
   L-Proline [extracellular space] <-> L-Proline [periplasm]

75. Pseudouridine transport via diffusion (extracellular to periplasm)
   Pseudouridine [extracellular space] <-> Pseudouridine [periplasm]

76. Ribose 5-phosphate transport via diffusion (extracellular to periplasm)
   Alpha-D-Ribose 5-phosphate [extracellular space] <-> Alpha-D-Ribose 5-phosphate [periplasm]

77. Raffinose transport transport via diffusion extracellular to periplasm
   Raffinose [extracellular space] <-> Raffinose [periplasm]

78. Selenate transport via diffusion (extracellular to periplasm)
   Selenate [extracellular space] <-> Selenate [periplasm]

79. Selenite transport via diffusion (extracellular to periplasm)
   Selenite [extracellular space] <-> Selenite [periplasm]

80. Sulfate transport via diffusion (extracellular to periplasm)
   Sulfate [extracellular space] <-> Sulfate [periplasm]
   Genes: k141_132_2

81. Sucrose transport transport via diffusion (extracellular to periplasm)
   Sucrose [extracellular space] <-> Sucrose [periplasm]

82. D Tagatose transport via diffusion extracellular to periplasm
   D-Tagatose [extracellular space] <-> D-Tagatose [periplasm]

83. Tetrathionate transport via diffusion extracellular to periplasm
   Tetrathionate [extracellular space] <-> Tetrathionate [periplasm]

84. Trimethylamine N-oxide transport via diffusion (extracellular to periplasm)
   Trimethylamine N-oxide [extracellular space] <-> Trimethylamine N-oxide [periplasm]

85. Trimethylamine transport via diffusion (extracellular to periplasm)
   Trimethylamine [extracellular space] <-> Trimethylamine [periplasm]

86. Trehalose transport via diffusion (extracellular to periplasm)
   Trehalose [extracellular space] <-> Trehalose [periplasm]

87. Tetracycline transport via diffusion (extracellular to periplasm)
   Tetracycline [extracellular space] <-> Tetracycline [periplasm]

88. UDPglucose transport via diffusion (extracellular to periplasm)
   UDPglucose [extracellular space] <-> UDPglucose [periplasm]

89. Uric acid transport
   Urate [extracellular space] <-> Urate [periplasm]

90. Uracil transport via diffusion (extracellular to periplasm)
   Uracil [extracellular space] <-> Uracil [periplasm]

91. Xanthine transport via diffusion (extracellular to periplasm)
   Xanthine [extracellular space] <-> Xanthine [periplasm]

92. D-xylose transport via diffusion (extracellular to periplasm)
   D-Xylose [extracellular space] <-> D-Xylose [periplasm]